De Novo Triacylglycerol Biosynthesis TG(10:0/18:0/22:0) (PW141109)

Organism: Mus musculus
Category: Metabolic
Propagated by homology from PW027636

Summary
A triglyceride (TG, triacylglycerol, TAG, or triacylglyceride) is an ester derived from glycerol and three fatty acids. Triglycerides are the main constituents of body fat in humans and other animals, as well as vegetable fat. They are also present in the blood to enable the bidirectional transference of adipose fat and blood glucose from the liver, and are a major component of human skin oils. (Wikipedia) De novo biosynthesis of triglycerides is also known as the phosphatidic acid pathway, and it is mainly associated with the liver and adipose tissue. All membrane-localized enzymes are coloured dark green in the image. First, dihydroxyacetone phosphate (or glycerone phosphate) from glycolysis is used by the cytosolic enzyme glycerol-3-phosphate dehydrogenase [NAD(+)] to synthesize sn-glycerol 3-phosphate. Second, the mitochondrial outer membrane enzyme glycerol-3-phosphate acyltransferase esterifies an acyl-group to the sn-1 position of sn-glycerol 3-phosphate to form 1-acyl-sn-glycerol 3-phosphate (lysophosphatidic acid or LPA). The next three steps are localized to the endoplasmic reticulum membrane. The enzyme 1-acyl-sn-glycerol-3-phosphate acyltransferase converts LPA into phosphatidic acid (1,2-diacyl-sn-glycerol 3-phosphate) by esterifying an acyl-group to the sn-2 position of the glycerol backbone. Next, magnesium-dependent phosphatidate phosphatase catalyzes the conversion of phosphatidic acid into diacylglycerol. Last, the enzyme diacylglycerol O-acyltransferase synthesizes triacylglycerol from diacylglycerol and a fatty acyl-CoA.

Reactions among these elements
1. Dihydroxyacetone phosphate + NADH => Glycerol 3-phosphate + NAD; enzyme: Glycerol-3-phosphate dehydrogenase [NAD(+)], cytoplasmic (Gpd1)
2. Decanoyl-CoA + Glycerol 3-phosphate => Coenzyme A + LysoPA(10:0/0:0); enzyme: Glycerol-3-phosphate acyltransferase (Gpam), glycerol-3-phosphate acyltransferase
3. LysoPA(10:0/0:0) + Stearoyl-CoA => Coenzyme A + PA(10:0/18:0); enzyme: 1-Acyl-sn-glycerol-3-phosphate acyltransferase (Agpat2)
4. PA(10:0/18:0) + Water => DG(10:0/18:0/0:0) + Phosphate; enzyme: Phosphatidate phosphatase (Lpin1)
5. DG(10:0/18:0/0:0) + Docosanoyl-CoA => TG(10:0/18:0/22:0) + Coenzyme A; enzyme: Diacylglycerol O-acyltransferase

Proteins
Glycerol-3-phosphate dehydrogenase [NAD(+)], cytoplasmic (Gpd1, P13707); Glycerol-3-phosphate dehydrogenase [NAD(+)], cytoplasmic (Gpd1, Q5DTS5); Glycerol-3-phosphate acyltransferase; 1-acyl-sn-glycerol-3-phosphate acyltransferase

Genes in the diagram
Gpam, Agpat1, Lpin1, Dgat1

Metabolites
Coenzyme A; Decanoyl-CoA; DG(10:0/18:0/0:0); Dihydroxyacetone phosphate; Docosanoyl-CoA; Glycerol 3-phosphate; Hydrogen Ion; LysoPA(10:0/0:0); NAD; NADH; PA(10:0/18:0); Phosphate; Stearoyl-CoA; TG(10:0/18:0/22:0); Water